Vitamins and Cofactor Biosynthesis in an organism or community that the file does not name
Subsystem of JX_bin_7_pep (JianfengLiu1/Biohydrogen_GEMs_iMeta), a genome-scale metabolic model of an organism or community that the file does not name. It holds 4 reactions.
The model file names no subsystems; reactions are grouped by the subsystem or pathway that their identifiers have in BiGG, VMH, KEGG or MetaCyc, so a group may be only a fragment of its pathway.

- 5-amino-1-(5-phospho-D-ribosyl)imidazole -> 5-hydroxybenzimidazole + Formate + Ammonium + Phosphate in the cytosol. 5-hydroxybenzimidazole synthase, no gene assigned.
- 5-hydroxybenzimidazole + 2 S-Adenosyl-L-methionine + NADPH -> 2 S-Adenosyl-L-homocysteine + 5,6-Dimethylbenzimidazole + H2O + H+ + NADP+ in the cytosol. 5-hydroxybenzimidazole methyltransferase, no gene assigned.
- FADH2 + H+ + 5,10-Methylenetetrahydrofolate -> 5-Methyltetrahydrofolate + FAD in the cytosol. 5,10-methylenetetrahydrofolate reductase (FADH2) (EC 1.7.99.5), no gene assigned.
- D-4'-Phosphopantothenate + CTP + L-Cysteine -> N-((R)-4-Phosphopantothenoyl)-L-cysteine + CDP + H+ + Phosphate in the cytosol. Phosphopantothenate-cysteine ligase (EC 6.3.2.5), no gene assigned.